Cyanoamino acid metabolism - Rickettsia prowazekii RpGvF24
KEGG pathway rpv00460
Organism: Rickettsia prowazekii RpGvF24 (Prokaryotes > Bacteria > Alphaproteobacteria > Rickettsia)
Derived from the reference map by orthology, which does not show that the pathway is active here.
Class: Metabolism > Metabolism of other amino acids

## Reactions
  Dhurrin => (S)-4-Hydroxymandelonitrile. Dhurrin + H2O <=> (S)-4-Hydroxymandelonitrile + beta-D-Glucose (R10035, EC 3.2.1.21). Catalysed by beta-glucosidase: MA7_03380.
  Glycine <=> L-Serine. 5,10-Methylenetetrahydrofolate + Glycine + H2O <=> Tetrahydrofolate + L-Serine (R00945, EC 2.1.2.1). Catalysed by glycine hydroxymethyltransferase: glyA (MA7_03590).
  Prunasin => Mandelonitrile. Prunasin + H2O <=> Mandelonitrile + D-Glucose (R02558, EC 3.2.1.21). Catalysed by beta-glucosidase: MA7_03380.
  Amygdalin => Prunasin. Prunasin + D-Glucose <=> Amygdalin + H2O (R02985, EC 3.2.1.21). Catalysed by beta-glucosidase: MA7_03380.
  Lotaustralin => (2R)-2-Hydroxy-2-methylbutanenitrile. Lotaustralin + H2O <=> (2R)-2-Hydroxy-2-methylbutanenitrile + beta-D-Glucose (R10039, EC 3.2.1.21). Catalysed by beta-glucosidase: MA7_03380.
  Linamarin => Acetone cyanohydrin. Linamarin + H2O <=> Acetone cyanohydrin + beta-D-Glucose (R10040, EC 3.2.1.21). Catalysed by beta-glucosidase: MA7_03380.
